One subsystem of AGORA2 Streptococcus mutans TCI 228, a genome-scale metabolic model of Streptococcus mutans TCI 228, version 2.01: 14 reactions and 19 genes.

- Sedoheptulose + ATP ⇌ Sedoheptulose 1-phosphate + ADP + H+ in the cytosol. ATP:Sedoheptulose 1-Phosphotransferase (EC 2.7.1.3), encoded by KAG_RS0104955.
- alpha-D-Ribose 1-phosphate ⇌ alpha-D-Ribose 5-phosphate in the cytosol. Phosphopentomutase (EC 5.4.2.-, 5.4.2.2, 5.4.2.7), encoded by WP_019318858.1 or KAG_RS0105415.
- ATP + alpha-D-Ribose 5-phosphate ⇌ AMP + H+ + 5-Phospho-alpha-D-ribose 1-diphosphate in the cytosol. Phosphoribosylpyrophosphate Synthetase (EC 2.7.6.1), encoded by KAG_RS0104595 or KAG_RS0100140.
- alpha-D-Ribose 5-phosphate ⇌ D-ribulose 5-phosphate(2-) in the cytosol. Ribose-5-Phosphate Isomerase (EC 5.3.1.6), encoded by KAG_RS0105420 or WP_002274757.1.
- D-ribulose 5-phosphate(2-) ⇌ D-xylulose 5-phosphate(2-) in the cytosol. Ribulose 5-Phosphate 3-Epimerase (EC 5.1.3.1), encoded by (WP_002264901.1 or KAG_RS0101485) or (KAG_RS0106365 or WP_002267185.1).
- alpha-D-Ribose 5-phosphate + D-xylulose 5-phosphate(2-) ⇌ Glyceraldehyde 3-phosphate + Sedoheptulose 7-phosphate in the cytosol. Transketolase (EC 2.2.1.1), encoded by WP_002277165.1 or KAG_RS0101195.
- 2-deoxy-D-ribose 5-phosphate(2-) ⇌ Acetaldehyde + Glyceraldehyde 3-phosphate in the cytosol. 2-Deoxy-D-ribose-5-phosphate acetaldehyde-lyase (EC 4.1.2.4), encoded by KAG_RS0104940.
- Glyceraldehyde 3-phosphate + Sedoheptulose 7-phosphate ⇌ D-Erythrose 4-phosphate + D-Fructose 6-phosphate in the cytosol. Transaldolase (EC 2.2.1.2), encoded by KAG_RS0102125 or (I6L88_RS07820 [WP_002262762.1] or WP_002267740.1).
- Sedoheptulose 1,7-bisphosphate ⇌ Dihydroxyacetone phosphate + D-Erythrose 4-phosphate in the cytosol. Sedoheptulose 1,7-bisphosphate D-glyceraldehyde-3-phosphate-lyase (EC 4.1.2.13), encoded by KAG_RS0100430.
- D-Erythrose 4-phosphate + D-xylulose 5-phosphate(2-) ⇌ D-Fructose 6-phosphate + Glyceraldehyde 3-phosphate in the cytosol. Transketolase (EC 2.2.1.1), encoded by WP_002277165.1 or KAG_RS0101195.
- ATP + Sedoheptulose 7-phosphate → ADP + H+ + Sedoheptulose 1,7-bisphosphate in the cytosol. ATPSedoheptulose 7-phosphate 1-phosphotransferase (EC 2.7.1.11), encoded by KAG_RS0105220.
- NAD+ + xylitol ⇌ H+ + NADH + D-xylulose in the cytosol. Xylitol Dehydrogenase (D-Xyulose-Forming) (EC 1.1.1.9), no gene assigned.
- ATP + D-xylulose → ADP + H+ + D-xylulose 5-phosphate(2-) in the cytosol. Xylulokinase (EC 2.7.1.17), no gene assigned.
- 2-Deoxy-D-ribose 1-phosphate ⇌ 2-deoxy-D-ribose 5-phosphate(2-) in the cytosol. 2-Deoxy-D-Ribose 1-Phosphate 1, 5-Phosphomutase Ec:5.4.2.7, encoded by WP_019318858.1 or KAG_RS0105415.

Genes: KAG_RS0104940, KAG_RS0100430, KAG_RS0104955, KAG_RS0105220, WP_019318858.1, KAG_RS0105415, KAG_RS0104595, KAG_RS0100140, WP_002264901.1, KAG_RS0101485, KAG_RS0106365, WP_002267185.1, KAG_RS0105420, WP_002274757.1, KAG_RS0102125, I6L88_RS07820, WP_002267740.1, WP_002277165.1, KAG_RS0101195

Subsystem: Pentose phosphate pathway